Pathway: Biosynthesis of cofactors - Sinorhizobium meliloti RMO17 (part 1 of 2)
KEGG pathway smer01240
Organism: Sinorhizobium meliloti RMO17 (Prokaryotes > Bacteria > Alphaproteobacteria > Sinorhizobium)
Projected from a reference pathway through KEGG orthologs, so not all of it need apply to this organism.
Class: Pathway map

## Cobalamin biosynthesis, aerobic, uroporphyrinogen III => precorrin 2 => cobyrinate a,c-diamide (module M00925, complete in this genome)
(1) Uroporphyrinogen III => Precorrin 2. 2 S-Adenosyl-L-methionine + Uroporphyrinogen III <=> 2 S-Adenosyl-L-homocysteine + Precorrin 2 (R03194, EC 2.1.1.107). Catalysed by uroporphyrin-III C-methyltransferase / precorrin-2 dehydrogenase / sirohydrochlorin ferrochelatase: DU99_07705, DU99_27870; uroporphyrin-III C-methyltransferase: DU99_10570.
(2) Precorrin 2 => Precorrin 3A. S-Adenosyl-L-methionine + Precorrin 2 <=> S-Adenosyl-L-homocysteine + Precorrin 3A + H+ (R03948, EC 2.1.1.130). Catalysed by precorrin-2/cobalt-factor-2 C20-methyltransferase: DU99_16100.
(3) Precorrin 3A => Precorrin 3B. Precorrin 3A + Oxygen + NADH + H+ <=> Precorrin 3B + NAD+ + H2O (R05217, EC 1.14.13.83). Catalysed by precorrin-3B synthase: DU99_16110.
(4) Precorrin 3B => Precorrin 4. S-Adenosyl-L-methionine + Precorrin 3B <=> S-Adenosyl-L-homocysteine + Precorrin 4 (R05180, EC 2.1.1.131). Catalysed by precorrin-3B C17-methyltransferase / cobalt-factor III methyltransferase: DU99_16095.
(5) Precorrin 4 => Precorrin 5. S-Adenosyl-L-methionine + Precorrin 4 <=> S-Adenosyl-L-homocysteine + Precorrin 5 (R05181, EC 2.1.1.133). Catalysed by precorrin-4/cobalt-precorrin-4 C11-methyltransferase: DU99_16080.
(6) Precorrin 5 => Precorrin 6X. Precorrin 6X + Acetate + S-Adenosyl-L-homocysteine <=> Precorrin 5 + S-Adenosyl-L-methionine + H2O (R05219, EC 2.1.1.152). Catalysed by precorrin-6A synthase: DU99_16115.
(7) Precorrin 6X => Precorrin 6Y. Precorrin 6Y + NADP+ <=> Precorrin 6X + NADPH + H+ (R05150, EC 1.3.1.54). Catalysed by precorrin-6A/cobalt-precorrin-6A reductase: DU99_16090.
(8) Precorrin 6Y => Precorrin 8X. 2 S-Adenosyl-L-methionine + Precorrin 6Y <=> 2 S-Adenosyl-L-homocysteine + Precorrin 8X + CO2 (R05149, EC 2.1.1.132). Catalysed by precorrin-6B C5,15-methyltransferase / cobalt-precorrin-6B C5,C15-methyltransferase: DU99_16085.
(9) Precorrin 8X <=> Hydrogenobyrinate (R05177, EC 5.4.99.61). Catalysed by precorrin-8X/cobalt-precorrin-8 methylmutase: cobH (DU99_16105).
(10) Hydrogenobyrinate => Hydrogenobyrinate a,c diamide. Hydrogenobyrinate + 2 L-Glutamine + 2 ATP + 2 H2O <=> Hydrogenobyrinate a,c diamide + 2 Orthophosphate + 2 L-Glutamate + 2 ADP (R05224, EC 6.3.5.9). Catalysed by cobyrinic acid a,c-diamide synthase: DU99_10565.
(11) Hydrogenobyrinate a,c diamide => Cob(II)yrinate a,c diamide. Hydrogenobyrinate a,c diamide + Cobalt ion + ATP + H2O <=> Cob(II)yrinate a,c diamide + Orthophosphate + ADP + H+ (R05227, EC 6.6.1.2). Catalysed by cobaltochelatase CobN: DU99_10630; cobaltochelatase CobS: DU99_14815; cobaltochelatase CobT: DU99_14810.

## Tetrahydrofolate biosynthesis, GTP => THF (module M00126, complete in this genome)
(1) GTP => Formamidopyrimidine nucleoside triphosphate. GTP + H2O <=> Formamidopyrimidine nucleoside triphosphate (R00428, EC 3.5.4.16). Catalysed by GTP cyclohydrolase IA: DU99_07445.
(2) Formamidopyrimidine nucleoside triphosphate => 2,5-Diaminopyrimidine nucleoside triphosphate. Formamidopyrimidine nucleoside triphosphate + H2O <=> 2,5-Diaminopyrimidine nucleoside triphosphate + Formate (R05046, EC 3.5.4.16). Catalysed by GTP cyclohydrolase IA: DU99_07445.
(3) 2,5-Diaminopyrimidine nucleoside triphosphate <=> 2,5-Diamino-6-(5'-triphosphoryl-3',4'-trihydroxy-2'-oxopentyl)-amino-4-oxopyrimidine (R05048, EC 3.5.4.16). Catalysed by GTP cyclohydrolase IA: DU99_07445.
(4) 2,5-Diamino-6-(5'-triphosphoryl-3',4'-trihydroxy-2'-oxopentyl)-amino-4-oxopyrimidine => 7,8-Dihydroneopterin 3'-triphosphate. 7,8-Dihydroneopterin 3'-triphosphate + H2O <=> 2,5-Diamino-6-(5'-triphosphoryl-3',4'-trihydroxy-2'-oxopentyl)-amino-4-oxopyrimidine (R04639, EC 3.5.4.16). Catalysed by GTP cyclohydrolase IA: DU99_07445.
(5) 7,8-Dihydroneopterin 3'-triphosphate => Dihydroneopterin phosphate. Reaction R04638. No gene is listed for this step.
(6) Dihydroneopterin phosphate => 7,8-Dihydroneopterin. Reaction R04621. No gene is listed for this step.
* Alternative to steps 5-6: 7,8-Dihydroneopterin 3'-triphosphate => 7,8-Dihydroneopterin. 7,8-Dihydroneopterin 3'-triphosphate + 3 H2O <=> 7,8-Dihydroneopterin + 3 Orthophosphate (R04620, EC 3.1.3.1). Catalysed by alkaline phosphatase D: DU99_17010.
(7) 7,8-Dihydroneopterin => 6-(Hydroxymethyl)-7,8-dihydropterin. 7,8-Dihydroneopterin <=> Glycolaldehyde + 6-(Hydroxymethyl)-7,8-dihydropterin (R03504, EC 4.1.2.25). Catalysed by 7,8-dihydroneopterin aldolase/epimerase/oxygenase: DU99_09890.
(8) 6-(Hydroxymethyl)-7,8-dihydropterin => 6-Hydroxymethyl-7,8-dihydropterin diphosphate. ATP + 6-(Hydroxymethyl)-7,8-dihydropterin <=> AMP + 6-Hydroxymethyl-7,8-dihydropterin diphosphate (R03503, EC 2.7.6.3). Catalysed by 2-amino-4-hydroxy-6-hydroxymethyldihydropteridine diphosphokinase: DU99_09885.
(9) From the product of step 7: 6-(Hydroxymethyl)-7,8-dihydropterin => Dihydropteroate. 6-(Hydroxymethyl)-7,8-dihydropterin + 4-Aminobenzoate <=> Dihydropteroate + H2O (R03066, EC 2.5.1.15). Catalysed by dihydropteroate synthase: DU99_09895.
(10) From the product of step 8: 6-Hydroxymethyl-7,8-dihydropterin diphosphate => Dihydropteroate. 6-Hydroxymethyl-7,8-dihydropterin diphosphate + 4-Aminobenzoate <=> Diphosphate + Dihydropteroate (R03067, EC 2.5.1.15). Catalysed by dihydropteroate synthase: DU99_09895.
(11) Dihydropteroate => Dihydrofolate. ATP + Dihydropteroate + L-Glutamate <=> ADP + Orthophosphate + Dihydrofolate (R02237, EC 6.3.2.12, 6.3.2.17). Catalysed by dihydrofolate synthase / folylpolyglutamate synthase: DU99_00150.
(12) Dihydrofolate <=> Tetrahydrofolate. Tetrahydrofolate + NAD+ <=> Dihydrofolate + NADH + H+ (R00936, EC 1.5.1.3). Catalysed by dihydrofolate reductase: DU99_11940. Alternatively: Tetrahydrofolate + NADP+ <=> Dihydrofolate + NADPH + H+ (R00939, EC 1.5.1.3). Catalysed by dihydrofolate reductase: DU99_11940.

## Pyrimidine ribonucleotide biosynthesis, UMP => UDP/UTP,CDP/CTP (module M00052, complete in this genome)
(1) UMP <=> UDP. ATP + UMP <=> ADP + UDP (R00158, EC 2.7.4.22). Catalysed by uridylate kinase: pyrH (DU99_07850).
(2) UDP <=> UTP. ATP + UDP <=> ADP + UTP (R00156, EC 2.7.4.6). Catalysed by nucleoside-diphosphate kinase: ndk (DU99_06040).
(3) UTP => CTP. ATP + UTP + Ammonia <=> ADP + Orthophosphate + CTP (R00571, EC 6.3.4.2). Catalysed by CTP synthase: DU99_07550. Alternatively: ATP + UTP + L-Glutamine + H2O <=> ADP + Orthophosphate + CTP + L-Glutamate (R00573, EC 6.3.4.2). Catalysed by CTP synthase: DU99_07550.
(4) CTP <=> CDP. ATP + CDP <=> ADP + CTP (R00570, EC 2.7.4.6). Catalysed by nucleoside-diphosphate kinase: ndk.

## NAD biosynthesis, aspartate => quinolinate => NAD (module M00115, complete in this genome)
(1) L-Aspartate => Iminoaspartate. L-Aspartate + Oxygen <=> Iminoaspartate + Hydrogen peroxide (R00481, EC 1.4.3.16). Catalysed by L-aspartate oxidase: DU99_05675.
(2) Iminoaspartate => Quinolinate. Quinolinate + 2 H2O + Orthophosphate <=> Iminoaspartate + Glycerone phosphate (R04292, EC 2.5.1.72). Catalysed by quinolinate synthase: DU99_05670.
(3) Quinolinate => Nicotinate D-ribonucleotide. Nicotinate D-ribonucleotide + Diphosphate + CO2 <=> Quinolinate + 5-Phospho-alpha-D-ribose 1-diphosphate (R03348, EC 2.4.2.19). Catalysed by nicotinate-nucleotide pyrophosphorylase (carboxylating): DU99_05680.
(4) Nicotinate D-ribonucleotide => Deamino-NAD+. ATP + Nicotinate D-ribonucleotide <=> Diphosphate + Deamino-NAD+ (R03005, EC 2.7.7.18). Catalysed by nicotinate-nucleotide adenylyltransferase: DU99_17080.
(5) Deamino-NAD+ => NAD+. ATP + Deamino-NAD+ + Ammonia <=> AMP + Diphosphate + NAD+ (R00189, EC 6.3.1.5). Catalysed by NAD+ synthase: DU99_10070, nadE (DU99_26770).

## Coenzyme A biosynthesis, pantothenate => CoA (module M00120, complete in this genome)
(1) Pantothenate => D-4'-Phosphopantothenate. ATP + Pantothenate <=> ADP + D-4'-Phosphopantothenate (R03018, EC 2.7.1.33). Catalysed by type I pantothenate kinase: DU99_00240.
(2) D-4'-Phosphopantothenate => (R)-4'-Phosphopantothenoyl-L-cysteine. CTP + D-4'-Phosphopantothenate + L-Cysteine <=> CMP + Diphosphate + (R)-4'-Phosphopantothenoyl-L-cysteine (R04231, EC 6.3.2.5). Catalysed by phosphopantothenoylcysteine decarboxylase / phosphopantothenate---cysteine ligase: DU99_01925.
(3) (R)-4'-Phosphopantothenoyl-L-cysteine => Pantetheine 4'-phosphate. (R)-4'-Phosphopantothenoyl-L-cysteine <=> Pantetheine 4'-phosphate + CO2 (R03269, EC 4.1.1.36). Catalysed by phosphopantothenoylcysteine decarboxylase / phosphopantothenate---cysteine ligase: DU99_01925.
(4) Pantetheine 4'-phosphate => Dephospho-CoA. ATP + Pantetheine 4'-phosphate <=> Diphosphate + Dephospho-CoA (R03035, EC 2.7.7.3). Catalysed by pantetheine-phosphate adenylyltransferase: DU99_08290.
(5) Dephospho-CoA => CoA. ATP + Dephospho-CoA <=> ADP + CoA (R00130, EC 2.7.1.24). Catalysed by dephospho-CoA kinase: DU99_00020.

## Molybdenum cofactor biosynthesis, GTP => molybdenum cofactor (module M00880, complete in this genome)
(1) GTP => (8S)-3',8-Cyclo-7,8-dihydroguanosine 5'-triphosphate. GTP + S-Adenosyl-L-methionine + Reduced acceptor <=> (8S)-3',8-Cyclo-7,8-dihydroguanosine 5'-triphosphate + 5'-Deoxyadenosine + L-Methionine + Acceptor (R09394, EC 4.1.99.22). Catalysed by GTP 3',8-cyclase: DU99_10155.
(2) (8S)-3',8-Cyclo-7,8-dihydroguanosine 5'-triphosphate => Precursor Z. (8S)-3',8-Cyclo-7,8-dihydroguanosine 5'-triphosphate + H2O <=> Precursor Z + Diphosphate (R11372, EC 4.6.1.17). Catalysed by cyclic pyranopterin monophosphate synthase: moaC (DU99_09075).
(3) Precursor Z => Molybdopterin. Precursor Z + 2 Thiocarboxy-[sulfur-carrier protein] <=> Molybdopterin + 2 Sulfur-carrier protein (R09395, EC 2.8.1.12). Catalysed by molybdopterin synthase catalytic subunit: DU99_06060.
(4) Molybdopterin => Adenylated molybdopterin. ATP + Molybdopterin <=> Diphosphate + Adenylated molybdopterin (R09726, EC 2.7.7.75). Catalysed by molybdopterin adenylyltransferase: DU99_04350.
(5) Adenylated molybdopterin => Molybdoenzyme molybdenum cofactor. Adenylated molybdopterin + Molybdate <=> Molybdoenzyme molybdenum cofactor + AMP + H2O (R09735, EC 2.10.1.1). Catalysed by molybdopterin molybdotransferase: DU99_09080.

## Adenine ribonucleotide biosynthesis, IMP => ADP,ATP (module M00049, complete in this genome)
(1) IMP => N6-(1,2-Dicarboxyethyl)-AMP. GTP + IMP + L-Aspartate <=> GDP + Orthophosphate + N6-(1,2-Dicarboxyethyl)-AMP (R01135, EC 6.3.4.4). Catalysed by adenylosuccinate synthase: DU99_15115.
(2) N6-(1,2-Dicarboxyethyl)-AMP => AMP. N6-(1,2-Dicarboxyethyl)-AMP <=> Fumarate + AMP (R01083, EC 4.3.2.2). Catalysed by adenylosuccinate lyase: DU99_09625.
(3) AMP => ADP. ATP + AMP <=> 2 ADP (R00127, EC 2.7.4.3). Catalysed by adenylate kinase: DU99_07195.
(4) ADP => ATP. ATP + NDP <=> ADP + Nucleoside triphosphate (R00331, EC 2.7.4.6). Catalysed by nucleoside-diphosphate kinase: ndk.

## C1-unit interconversion, prokaryotes (module M00140, complete in this genome)
(1) Tetrahydrofolate => 5,10-Methylenetetrahydrofolate. 5,10-Methylenetetrahydrofolate + Glycine + H2O <=> Tetrahydrofolate + L-Serine (R00945, EC 2.1.2.1). Catalysed by glycine hydroxymethyltransferase: glyA (DU99_06255).
(2) 5,10-Methylenetetrahydrofolate <=> 5,10-Methenyltetrahydrofolate. 5,10-Methylenetetrahydrofolate + NADP+ <=> 5,10-Methenyltetrahydrofolate + NADPH (R01220, EC 1.5.1.5). Catalysed by methylenetetrahydrofolate dehydrogenase (NADP+) / methenyltetrahydrofolate cyclohydrolase: DU99_00445, DU99_03540.
(3) 5,10-Methenyltetrahydrofolate <=> 10-Formyltetrahydrofolate. 5,10-Methenyltetrahydrofolate + H2O <=> 10-Formyltetrahydrofolate + H+ (R01655, EC 3.5.4.9). Catalysed by methylenetetrahydrofolate dehydrogenase (NADP+) / methenyltetrahydrofolate cyclohydrolase: DU99_00445, DU99_03540.
(4) 10-Formyltetrahydrofolate => Tetrahydrofolate. Tetrahydrofolate + Formate + ATP <=> ADP + Orthophosphate + 10-Formyltetrahydrofolate (R00943, EC 6.3.4.3). Catalysed by formate--tetrahydrofolate ligase: DU99_13330.

## Lipoic acid biosynthesis, plants and bacteria, octanoyl-ACP => dihydrolipoyl-E2/H (module M00881, complete in this genome)
(1) Octanoyl-[acp] => [Lipoyl-carrier protein E2]-N6-octanoyl-L-lysine. Octanoyl-[acp] + Lipoyl-carrier protein E2 <=> [Lipoyl-carrier protein E2]-N6-octanoyl-L-lysine + Acyl-carrier protein (R12427, EC 2.3.1.181). Catalysed by lipoyl(octanoyl) transferase: DU99_07290.
(2) [Lipoyl-carrier protein E2]-N6-octanoyl-L-lysine => Enzyme N6-(dihydrolipoyl)lysine. [Lipoyl-carrier protein E2]-N6-octanoyl-L-lysine + [Fe-S] cluster scaffold protein carrying a [4Fe-4S]2+ cluster + 2 S-Adenosyl-L-methionine + 2 Reduced [2Fe-2S] ferredoxin + 8 H+ <=> Enzyme N6-(dihydrolipoyl)lysine + [Fe-S] cluster scaffold protein + 2 Hydrogen sulfide + 4 Fe2+ + 2 L-Methionine + 2 5'-Deoxyadenosine + 2 Oxidized [2Fe-2S] ferredoxin (R12423, EC 2.8.1.8). Catalysed by lipoyl synthase: DU99_07610.
(3) From the substrate of step 1: Octanoyl-[acp] => [Glycine cleavage system H]-N6-octanoyl-L-lysine. Octanoyl-[acp] + Glycine cleavage system H <=> [Glycine cleavage system H]-N6-octanoyl-L-lysine + Acyl-carrier protein (R12428, EC 2.3.1.181). Catalysed by lipoyl(octanoyl) transferase: DU99_07290.
(4) [Glycine cleavage system H]-N6-octanoyl-L-lysine => Dihydrolipoylprotein. [Glycine cleavage system H]-N6-octanoyl-L-lysine + [Fe-S] cluster scaffold protein carrying a [4Fe-4S]2+ cluster + 2 S-Adenosyl-L-methionine + 2 Reduced [2Fe-2S] ferredoxin + 8 H+ <=> Dihydrolipoylprotein + [Fe-S] cluster scaffold protein + 2 Hydrogen sulfide + 4 Fe2+ + 2 L-Methionine + 2 5'-Deoxyadenosine + 2 Oxidized [2Fe-2S] ferredoxin (R12424, EC 2.8.1.8). Catalysed by lipoyl synthase: DU99_07610.

## Glutathione biosynthesis, glutamate => glutathione (module M00118, complete in this genome)
(1) L-Glutamate => gamma-L-Glutamyl-L-cysteine. ATP + L-Glutamate + L-Cysteine <=> ADP + Orthophosphate + gamma-L-Glutamyl-L-cysteine (R00894, EC 6.3.2.2). Catalysed by glutamate---cysteine ligase: DU99_03975.
(2) gamma-L-Glutamyl-L-cysteine => Glutathione. ATP + gamma-L-Glutamyl-L-cysteine + Glycine <=> ADP + Orthophosphate + Glutathione (R00497, EC 6.3.2.3). Catalysed by glutathione synthase: DU99_01820, DU99_28290.

## Cobalamin biosynthesis, anaerobic, uroporphyrinogen III => sirohydrochlorin => cobyrinate a,c-diamide (module M00924, partly present)
(1) Uroporphyrinogen III => Precorrin 2. Reaction R03194 (DU99_07705, DU99_27870, DU99_10570), as in step 1 of module M00925.
(2) Precorrin 2 => Sirohydrochlorin. Precorrin 2 + NAD+ <=> Sirohydrochlorin + NADH + H+ (R03947, EC 1.3.1.76). Catalysed by uroporphyrin-III C-methyltransferase / precorrin-2 dehydrogenase / sirohydrochlorin ferrochelatase: DU99_07705, DU99_27870.
(3) Sirohydrochlorin => Cobalt-sirohydrochlorin. Reaction R05807. No gene is listed for this step.
(4) Cobalt-sirohydrochlorin => Cobalt-factor III. Cobalt-sirohydrochlorin + S-Adenosyl-L-methionine <=> Cobalt-factor III + S-Adenosyl-L-homocysteine (R05808, EC 2.1.1.151). Catalysed by precorrin-2/cobalt-factor-2 C20-methyltransferase: DU99_16100.
(5) Cobalt-factor III => Cobalt-precorrin 4. S-Adenosyl-L-methionine + Cobalt-factor III + Reduced acceptor <=> S-Adenosyl-L-homocysteine + Cobalt-precorrin 4 + Acceptor (R11580, EC 2.1.1.272). Catalysed by precorrin-3B C17-methyltransferase / cobalt-factor III methyltransferase: DU99_16095.
(6) Cobalt-precorrin 4 => Cobalt-precorrin 5A. Cobalt-precorrin 4 + S-Adenosyl-L-methionine <=> Cobalt-precorrin 5A + S-Adenosyl-L-homocysteine (R05810, EC 2.1.1.271). Catalysed by precorrin-4/cobalt-precorrin-4 C11-methyltransferase: DU99_16080.
(7) Cobalt-precorrin 5A => Cobalt-precorrin 5B. Cobalt-precorrin 5A + H2O <=> Cobalt-precorrin 5B + Acetaldehyde (R07772, EC 3.7.1.12). Catalysed by cobalt-precorrin 5A hydrolase: DU99_10575.
(8) Cobalt-precorrin 5B => Cobalt-precorrin 6. Reaction R07773. No gene is listed for this step.
(9) Cobalt-precorrin 6 => Cobalt-dihydro-precorrin 6. Cobalt-precorrin 6 + NADH + H+ <=> Cobalt-dihydro-precorrin 6 + NAD+ (R05812, EC 1.3.1.106). Catalysed by precorrin-6A/cobalt-precorrin-6A reductase: DU99_16090.
(10) Cobalt-dihydro-precorrin 6 => Cobalt-precorrin 7. Cobalt-dihydro-precorrin 6 + S-Adenosyl-L-methionine <=> Cobalt-precorrin 7 + S-Adenosyl-L-homocysteine + CO2 (R07774, EC 2.1.1.196). Catalysed by precorrin-6B C5,15-methyltransferase / cobalt-precorrin-6B C5,C15-methyltransferase: DU99_16085.
(11) Cobalt-precorrin 7 => Cobalt-precorrin 8. Cobalt-precorrin 7 + S-Adenosyl-L-methionine <=> Cobalt-precorrin 8 + S-Adenosyl-L-homocysteine (R07775, EC 2.1.1.289). Catalysed by precorrin-6B C5,15-methyltransferase / cobalt-precorrin-6B C5,C15-methyltransferase: DU99_16085.
(12) Cobalt-precorrin 8 <=> Cobyrinate (R05814, EC 5.4.99.60). Catalysed by precorrin-8X/cobalt-precorrin-8 methylmutase: cobH.
(13) Cobyrinate => Cob(II)yrinate a,c diamide. Cobyrinate + 2 L-Glutamine + 2 ATP + 2 H2O <=> Cob(II)yrinate a,c diamide + 2 L-Glutamate + 2 ADP + 2 Orthophosphate (R05815, EC 6.3.5.11). Catalysed by cobyrinic acid a,c-diamide synthase: DU99_10565.

## Heme biosynthesis, plants and bacteria, glutamate => heme (module M00121, partly present)
(1) L-Glutamate => L-Glutamyl-tRNA(Glu). tRNA(Glu) + L-Glutamate + ATP <=> L-Glutamyl-tRNA(Glu) + Diphosphate + AMP (R05578, EC 6.1.1.17). Catalysed by glutamyl-tRNA synthetase: DU99_16005.
(2) L-Glutamyl-tRNA(Glu) => (S)-4-Amino-5-oxopentanoate. Reaction R04109. No gene is listed for this step.
(3) (S)-4-Amino-5-oxopentanoate => 5-Aminolevulinate. Reaction R02272. No gene is listed for this step.
(4) 5-Aminolevulinate => Porphobilinogen. 2 5-Aminolevulinate <=> Porphobilinogen + 2 H2O (R00036, EC 4.2.1.24). Catalysed by porphobilinogen synthase: DU99_06235.
(5) Porphobilinogen => Hydroxymethylbilane. 4 Porphobilinogen + H2O <=> Hydroxymethylbilane + 4 Ammonia (R00084, EC 2.5.1.61). Catalysed by hydroxymethylbilane synthase: DU99_16945.
(6) Hydroxymethylbilane => Uroporphyrinogen III. Hydroxymethylbilane <=> Uroporphyrinogen III + H2O (R03165, EC 4.2.1.75). Catalysed by uroporphyrinogen-III synthase: DU99_16950.
(7) Uroporphyrinogen III => Coproporphyrinogen III. Uroporphyrinogen III <=> Coproporphyrinogen III + 4 CO2 (R03197, EC 4.1.1.37). Catalysed by uroporphyrinogen decarboxylase: DU99_17980.
(8) Coproporphyrinogen III => Protoporphyrinogen IX. Coproporphyrinogen III + Oxygen <=> Protoporphyrinogen IX + 2 CO2 + 2 H2O (R03220, EC 1.3.3.3). Catalysed by coproporphyrinogen III oxidase: DU99_09970. Alternatively: Coproporphyrinogen III + 2 S-Adenosyl-L-methionine <=> Protoporphyrinogen IX + 2 CO2 + 2 L-Methionine + 2 5'-Deoxyadenosine (R06895, EC 1.3.98.3). Catalysed by oxygen-independent coproporphyrinogen III oxidase: DU99_22610.
(9) Protoporphyrinogen IX => Protoporphyrin. Protoporphyrinogen IX + 3 Acceptor <=> Protoporphyrin + 3 Reduced acceptor (R12605, EC 1.3.99.-). Catalysed by protoporphyrinogen IX oxidase: DU99_17975.
(10) Protoporphyrin => Heme. Protoporphyrin + Fe2+ <=> Heme + 2 H+ (R00310, EC 4.98.1.1). Catalysed by protoporphyrin/coproporphyrin ferrochelatase: hemH (DU99_15495).

## Cobalamin biosynthesis, cobyrinate a,c-diamide => cobalamin (module M00122, partly present)
(1) Cob(II)yrinate a,c diamide => Adenosyl cobyrinate a,c diamide. 2 ATP + 2 Cob(II)yrinate a,c diamide + [Reduced NADPH---hemoprotein reductase] <=> 2 Triphosphate + 2 Adenosyl cobyrinate a,c diamide + [Oxidized NADPH---hemoprotein reductase] (R12184, EC 2.5.1.17). Catalysed by cob(I)alamin adenosyltransferase: DU99_14660; cob(I)alamin adenosyltransferase: DU99_10625.
(2) Adenosyl cobyrinate a,c diamide => Adenosyl cobyrinate hexaamide. Adenosyl cobyrinate a,c diamide + 4 L-Glutamine + 4 ATP + 4 H2O <=> Adenosyl cobyrinate hexaamide + 4 L-Glutamate + 4 Orthophosphate + 4 ADP (R05225, EC 6.3.5.10). Catalysed by adenosylcobyric acid synthase: DU99_10665.
(3) Adenosyl cobyrinate hexaamide => Adenosyl cobinamide. ATP + Adenosyl cobyrinate hexaamide + (R)-1-Aminopropan-2-ol <=> ADP + Orthophosphate + Adenosyl cobinamide (R07302, EC 6.3.1.10). Catalysed by cobalamin biosynthesis protein CobC: DU99_10560; adenosylcobinamide-phosphate synthase: DU99_10555.
(4) Adenosyl cobinamide => Adenosyl cobinamide phosphate. Adenosyl cobinamide + ATP <=> Adenosyl cobinamide phosphate + ADP (R05221, EC 2.7.1.156). Catalysed by adenosylcobinamide kinase / adenosylcobinamide-phosphate guanylyltransferase: DU99_10640. Alternatively: Adenosyl cobinamide + GTP <=> Adenosyl cobinamide phosphate + GDP (R06558, EC 2.7.1.156). Catalysed by adenosylcobinamide kinase / adenosylcobinamide-phosphate guanylyltransferase: DU99_10640.
* Alternative to steps 3-4: Adenosyl cobyrinate hexaamide => Adenosyl cobinamide phosphate. Adenosyl cobyrinate hexaamide + D-1-Aminopropan-2-ol O-phosphate + ATP <=> Adenosyl cobinamide phosphate + ADP + Orthophosphate (R06529, EC 6.3.1.10). Catalysed by cobalamin biosynthesis protein CobC: DU99_10560; adenosylcobinamide-phosphate synthase: DU99_10555.
(5) Adenosyl cobinamide phosphate => Adenosine-GDP-cobinamide. Adenosyl cobinamide phosphate + GTP <=> Adenosine-GDP-cobinamide + Diphosphate (R05222, EC 2.7.7.62). Catalysed by adenosylcobinamide kinase / adenosylcobinamide-phosphate guanylyltransferase: DU99_10640.
(6) New starting compound: Dimethylbenzimidazole => N1-(5-Phospho-alpha-D-ribosyl)-5,6-dimethylbenzimidazole. Nicotinate D-ribonucleotide + Dimethylbenzimidazole <=> Nicotinate + N1-(5-Phospho-alpha-D-ribosyl)-5,6-dimethylbenzimidazole + H+ (R04148, EC 2.4.2.21). Catalysed by nicotinate-nucleotide--dimethylbenzimidazole phosphoribosyltransferase: DU99_10255.
(7) N1-(5-Phospho-alpha-D-ribosyl)-5,6-dimethylbenzimidazole => alpha-Ribazole. Reaction R04594. No gene is listed for this step.
(8) Adenosine-GDP-cobinamide + alpha-Ribazole => Cobamide coenzyme. Cobamide coenzyme + GMP <=> Adenosine-GDP-cobinamide + alpha-Ribazole (R05223, EC 2.7.8.26). Catalysed by adenosylcobinamide-GDP ribazoletransferase: DU99_10260.

## Riboflavin biosynthesis, plants and bacteria, GTP => riboflavin/FMN/FAD (module M00125, partly present)
(1) GTP => 2,5-Diamino-6-(5-phospho-D-ribosylamino)pyrimidin-4(3H)-one. GTP + 4 H2O <=> Formate + 2,5-Diamino-6-(5-phospho-D-ribosylamino)pyrimidin-4(3H)-one + 2 Orthophosphate (R00425, EC 3.5.4.25). Catalysed by 3,4-dihydroxy 2-butanone 4-phosphate synthase / GTP cyclohydrolase II: DU99_04650.
(2) 2,5-Diamino-6-(5-phospho-D-ribosylamino)pyrimidin-4(3H)-one => 5-Amino-6-(5'-phosphoribosylamino)uracil. 2,5-Diamino-6-(5-phospho-D-ribosylamino)pyrimidin-4(3H)-one + H2O <=> 5-Amino-6-(5'-phosphoribosylamino)uracil + Ammonia (R03459, EC 3.5.4.26). Catalysed by diaminohydroxyphosphoribosylaminopyrimidine deaminase / 5-amino-6-(5-phosphoribosylamino)uracil reductase: DU99_06265.
(3) 5-Amino-6-(5'-phosphoribosylamino)uracil => 5-Amino-6-(5'-phospho-D-ribitylamino)uracil. 5-Amino-6-(5'-phospho-D-ribitylamino)uracil + NADP+ <=> 5-Amino-6-(5'-phosphoribosylamino)uracil + NADPH + H+ (R03458, EC 1.1.1.193). Catalysed by diaminohydroxyphosphoribosylaminopyrimidine deaminase / 5-amino-6-(5-phosphoribosylamino)uracil reductase: DU99_06265.
(4) 5-Amino-6-(5'-phospho-D-ribitylamino)uracil => 5-Amino-6-(1-D-ribitylamino)uracil. Reaction R07280. No gene is listed for this step.
(5) New starting compound: D-Ribulose 5-phosphate => L-3,4-Dihydroxybutan-2-one 4-phosphate. D-Ribulose 5-phosphate <=> L-3,4-Dihydroxybutan-2-one 4-phosphate + Formate (R07281, EC 4.1.99.12). Catalysed by 3,4-dihydroxy 2-butanone 4-phosphate synthase / GTP cyclohydrolase II: DU99_04650.
(6) 5-Amino-6-(1-D-ribitylamino)uracil + L-3,4-Dihydroxybutan-2-one 4-phosphate => 6,7-Dimethyl-8-(D-ribityl)lumazine. 5-Amino-6-(1-D-ribitylamino)uracil + L-3,4-Dihydroxybutan-2-one 4-phosphate <=> 6,7-Dimethyl-8-(D-ribityl)lumazine + 2 H2O + Orthophosphate (R04457, EC 2.5.1.78). Catalysed by 6,7-dimethyl-8-ribityllumazine synthase: DU99_06290, DU99_12460.
